# De Novo Triacylglycerol Biosynthesis TG(18:0/18:4(6Z,9Z,12Z,15Z)/22:6(4Z,7Z,10Z,13Z,16Z,19Z)) (SMP0089960, PW090980)

Organism: Rattus norvegicus
Category: Metabolic

## Summary
A triglyceride (TG, triacylglycerol, TAG, or triacylglyceride) is an ester derived from glycerol and three fatty acids. Triglycerides are the main constituents of body fat in humans and other animals, as well as vegetable fat. They are also present in the blood to enable the bidirectional transference of adipose fat and blood glucose from the liver, and are a major component of human skin oils (Wikipedia). De novo biosynthesis of triglycerides is also known as the phosphatidic acid pathway, and it is mainly associated with the liver and adipose tissue. All membrane-localized enzymes are coloured dark green in the image. First, dihydroxyacetone phosphate (or glycerone phosphate) from glycolysis is used by the cytosolic enzyme glycerol-3-phosphate dehydrogenase [NAD(+)] to synthesize sn-glycerol 3-phosphate. Second, the mitochondrial outer membrane enzyme glycerol-3-phosphate acyltransferase esterifies an acyl-group to the sn-1 position of sn-glycerol 3-phosphate to form 1-acyl-sn-glycerol 3-phosphate (lysophosphatidic acid or LPA). The next three steps are localized to the endoplasmic reticulum membrane. The enzyme 1-acyl-sn-glycerol-3-phosphate acyltransferase converts LPA into phosphatidic acid (1,2-diacyl-sn-glycerol 3-phosphate) by esterifying an acyl-group to the sn-2 position of the glycerol backbone. Next, magnesium-dependent phosphatidate phosphatase catalyzes the conversion of phosphatidic acid into diacylglycerol. Last, the enzyme diacylglycerol O-acyltransferase synthesizes triacylglycerol from diacylglycerol and a fatty acyl-CoA.

## Reactions
1. NADH + Dihydroxyacetone phosphate + Hydrogen Ion => NAD + Glycerol 3-phosphate; catalyst: Glycerol-3-phosphate dehydrogenase [NAD(+)], cytoplasmic (Gpd1l)
2. Stearoyl-CoA + Glycerol 3-phosphate => Coenzyme A + LPA(18:0/0:0); catalyst: Glycerol-3-phosphate acyltransferase 2, mitochondrial (Gpat2)
3. Transport: LPA(18:0/0:0) [Mitochondrial Outer Membrane] => LPA(18:0/0:0) [Endoplasmic Reticulum Membrane]
4. LPA(18:0/0:0) + Stearidonoyl-CoA => Coenzyme A + PA(18:0/18:4(6Z,9Z,12Z,15Z)); catalyst: 1-acylglycerol-3-phosphate O-acyltransferase 1
5. Water + PA(18:0/18:4(6Z,9Z,12Z,15Z)) => DG(18:0/18:4(6Z,9Z,12Z,15Z)/0:0) + Phosphate; catalyst: Lipin 2
6. Docosahexaenoyl-CoA + DG(18:0/18:4(6Z,9Z,12Z,15Z)/0:0) => Coenzyme A + TG(18:0/18:4(6Z,9Z,12Z,15Z)/22:6(4Z,7Z,10Z,13Z,16Z,19Z)); catalyst: Diacylglycerol O-acyltransferase (Dgat1)

## Linked pathways
Glycolysis via Dihydroxyacetone phosphate

## Proteins
Glycerol-3-phosphate dehydrogenase [NAD(+)] (Gpd1l, D3ZAP9); Glycerol-3-phosphate acyltransferase 2, mitochondrial (Gpat2, D3ZI76); 1-acylglycerol-3-phosphate O-acyltransferase 1; Lipin 2; Diacylglycerol O-acyltransferase 1 (Dgat1, Q9ERM3)

## Metabolites
Coenzyme A; DG(18:0/18:4(6Z,9Z,12Z,15Z)/0:0); Dihydroxyacetone phosphate; Docosahexaenoyl-CoA; Glycerol 3-phosphate; Hydrogen Ion; LPA(18:0/0:0); NAD; NADH; PA(18:0/18:4(6Z,9Z,12Z,15Z)); Phosphate; Stearidonoyl-CoA; Stearoyl-CoA; TG(18:0/18:4(6Z,9Z,12Z,15Z)/22:6(4Z,7Z,10Z,13Z,16Z,19Z)); Water